Cardiolipin Biosynthesis CL(22:5(4Z,7Z,10Z,13Z,16Z)/22:5(7Z,10Z,13Z,16Z,19Z)/22:5(4Z,7Z,10Z,13Z,16Z)/22:5(4Z,7Z,10Z,13Z,16Z)) (SMP0255331)

Organism: Homo sapiens
Category: Metabolite Pathway / Metabolic

Summary
Cardiolipin (CL) is an important component of the inner mitochondrial membrane where it constitutes about 20% of the total lipid composition. It is essential for the optimal function of numerous enzymes that are involved in mitochondrial energy metabolism (Wikipedia). Cardiolipin biosynthesis occurs mainly in the mitochondria, but there also exists an alternative synthesis route for CDP-diacylglycerol that takes place in the endoplasmic reticulum. This second route may supplement this pathway. All membrane-localized enzymes are coloured dark green in the image. First, dihydroxyacetone phosphate (or glycerone phosphate) from glycolysis is used by the cytosolic enzyme glycerol-3-phosphate dehydrogenase [NAD(+)] to synthesize sn-glycerol 3-phosphate. Second, the mitochondrial outer membrane enzyme glycerol-3-phosphate acyltransferase esterifies an acyl-group to the sn-1 position of sn-glycerol 3-phosphate to form 1-acyl-sn-glycerol 3-phosphate (lysophosphatidic acid or LPA). Third, the enzyme 1-acyl-sn-glycerol-3-phosphate acyltransferase converts LPA into phosphatidic acid (PA or 1,2-diacyl-sn-glycerol 3-phosphate) by esterifying an acyl-group to the sn-2 position of the glycerol backbone. PA is then transferred to the inner mitochondrial membrane to continue cardiolipin synthesis. Fourth, magnesium-dependent phosphatidate cytidylyltransferase catalyzes the conversion of PA into CDP-diacylglycerol. Fifth, CDP-diacylglycerol--glycerol-3-phosphate 3-phosphatidyltransferase synthesizes phosphatidylglycerophosphate (PGP). Sixth, phosphatidylglycerophosphatase and protein-tyrosine phosphatase dephosphorylates PGP to form phosphatidylglycerol (PG). Last, cardiolipin synthase catalyzes the synthesis of cardiolipin by transferring a phosphatidyl group from a second CDP-diacylglycerol to PG. It requires a divalent metal cation cofactor.

References
PMID 16678169, PMID 21173190, PMID 22409430, PMID 16460752, PMID 24549054, PMID 7772607, PMID 14702039, PMID 17974005